Purine catabolism in Morganella morganii
Subsystem of Morganella_morganii_subsp_morganii_KT (opencobra/cobratoolbox), a genome-scale metabolic model of Morganella morganii. It holds 12 reactions and 15 genes.

reaction | equation | compartment | EC | gene rule | PMID
5aizc decarboxylase | 5-amino-1-(5-phospho-D-ribosyl)imidazole-4-carboxylate + H+ => 5-amino-1-(5-phospho-D-ribosyl)imidazole + CO2 | cytosol | - | (g.24411.CDS.2411 and g.24411.CDS.2455) or g.24411.CDS.2455 or g.24411.CDS.2411 | -
Adenosine Deaminase | Adenosine + H2O + H+ => Inosine + Ammonium | cytosol | 3.5.4.4 | g.24411.CDS.3245 | -
Purine-Nucleoside Phosphorylase (Inosine) | Inosine + phosphate <=> Hypoxanthine + alpha-D-Ribose 1-phosphate | cytosol | 2.4.2.1, 2.4.2.15 | g.24411.CDS.1464 or g.24411.CDS.2503 or g.24411.CDS.3026 | -
Purine-Nucleoside Phosphorylase (Deoxyinosine) | Deoxyinosine + phosphate <=> 2-Deoxy-D-ribose 1-phosphate + Hypoxanthine | cytosol | 2.4.2.1, 2.4.2.4 | g.24411.CDS.3026 or g.24411.CDS.1464 or g.24411.CDS.2503 | -
Purine-Nucleoside Phosphorylase (Deoxyadenosine) | 2-deoxyadenosine + phosphate <=> 2-Deoxy-D-ribose 1-phosphate + Adenine | cytosol | 2.4.2.1 | g.24411.CDS.1464 or g.24411.CDS.2503 or g.24411.CDS.3026 | -
Purine-Nucleoside Phosphorylase (Deoxyguanosine) | Deoxyguanosine + phosphate <=> 2-Deoxy-D-ribose 1-phosphate + Guanine | cytosol | 2.4.2.1, 2.4.2.4 | g.24411.CDS.2503 or g.24411.CDS.1464 or g.24411.CDS.3026 | -
Guanine Deaminase | Guanine + H2O + H+ => Ammonium + Xanthine | cytosol | 3.5.4.3 | g.24411.CDS.1593 or g.24411.CDS.3245 | -
xanthine phosphoribosyltransferase | 5-Phospho-alpha-D-ribose 1-diphosphate + Xanthine => Diphosphate + Xanthosine 5-phosphate | cytosol | 2.4.2.22, 2.4.2.8 | g.24411.CDS.1609 or g.24411.CDS.2750 | -
Xanthine:NAD+ Oxidoreductase | H2O + NAD+ + Xanthine => H+ + NADH + Urate | cytosol | - | g.24411.CDS.1038 and g.24411.CDS.1306 and g.24411.CDS.1089 | -
Purine-Nucleoside Phosphorylase (Guanosine) | Guanosine + phosphate <=> Guanine + alpha-D-Ribose 1-phosphate | cytosol | 2.4.2.1, 2.4.2.15 | g.24411.CDS.3026 or g.24411.CDS.2503 or g.24411.CDS.1464 | -
adenosine hydrolase | Adenosine + H2O => Adenine + D-ribose | cytosol | 3.2.2.1, 3.2.2.7, 3.2.2.8 | g.24411.CDS.271 or g.24411.CDS.2489 | -
5-Nucleotidase (IMP) | H2O + IMP => Inosine + phosphate | cytosol | 3.1.3.5, 3.1.3.99 | g.24411.CDS.1310 | -